Thiamine metabolism in Staphylococcus aureus LVP5
Subsystem of AGORA2 Staphylococcus aureus LVP5, a genome-scale metabolic model of Staphylococcus aureus LVP5, version 2.01. It holds 9 reactions and 9 genes.

reaction | equation | compartment | EC | gene rule | PMID
THII: tRNA uracil 4-sulfurtransferase | Adenylyl-[ThiS protein] + S-sulfanylcysteine-[IscS protein] + NADPH ⇌ AMP + HS-[IscS protein] + NADP+ + Thiocarboxy-[ThiS protein] | cytosol | - | 1278075.4.563_21.peg | -
THZPSN: thiazole phosphate synthesis | ATP + L-cysteine + 1-deoxy-D-xylulose 5-phosphate + L-tyrosine → 4-Hydroxy-benzyl alcohol + 4-Methyl-5-(2-phosphoethyl)-thiazole + L-alanine + AMP + CO2 + H2O + H+ + Diphosphate | cytosol | - | unknown genes and G350_RS0102600 and unknown genes | -
TMPPP: thiamine-phosphate diphosphorylase | 2-Methyl-4-amino-5-hydroxymethylpyrimidine diphosphate + 4-Methyl-5-(2-phosphoethyl)-thiazole + H+ → Diphosphate + Thiamin monophosphate | cytosol | 2.5.1.3 | G350_RS0112675 | -
TMPPP_1: Thiamine-phosphate diphosphorylase | 2-Methyl-4-amino-5-hydroxymethylpyrimidine diphosphate + 4-Methyl-5-[2-(phosphonooxy)ethyl]-1,3-thiazole-2-carboxylate + 2 H+ ⇌ CO2 + Diphosphate + Thiamin monophosphate | cytosol | - | 1278075.4.2331_5.peg | -
TMDPK: Thiamin Pyrophosphokinase (Ec 2.7.6.2) | ATP + Thiamin → AMP + H+ + Thiamine diphosphate | cytosol | 2.7.6.2 | G350_RS0107435 | -
TMN: thiaminase | H2O + Thiamin → 4-Amino-5-hydroxymethyl-2-methylpyrimidine + 4-Methyl-5-(2-hydroxyethyl)-thiazole + H+ | cytosol | 3.5.99.2 | G350_RS0112690 | -
HMPK1: hydroxymethylpyrimidine kinase (ATP) | 4-Amino-5-hydroxymethyl-2-methylpyrimidine + ATP → 4-Amino-2-methyl-5-phosphomethylpyrimidine + ADP + H+ | cytosol | 2.7.1.49 | G350_RS0112685 | -
PMPK: phosphomethylpyrimidine kinase | 4-Amino-2-methyl-5-phosphomethylpyrimidine + ATP → 2-Methyl-4-amino-5-hydroxymethylpyrimidine diphosphate + ADP | cytosol | 2.7.4.7 | 1278075.4.2333_18.peg | -
HETZK: hydroxyethylthiazole kinase | 4-Methyl-5-(2-hydroxyethyl)-thiazole + ATP → 4-Methyl-5-(2-phosphoethyl)-thiazole + ADP + H+ | cytosol | 2.7.1.50 | G350_RS0112680 | -